Organism: Mus musculus
Category: Metabolite Pathway / Metabolic

## Description
A triglyceride (TG, triacylglycerol, TAG, or triacylglyceride) is an ester derived from glycerol and three fatty acids. Triglycerides are the main constituents of body fat in humans and other animals, as well as vegetable fat. They are also present in the blood to enable the bidirectional transference of adipose fat and blood glucose from the liver, and are a major component of human skin oils. (Wikipedia) De novo biosynthesis of triglycerides is also known as the phosphatidic acid pathway, and it is mainly associated with the liver and adipose tissue. All membrane-localized enzymes are coloured dark green in the image. First, dihydroxyacetone phosphate (or glycerone phosphate) from glycolysis is used by the cytosolic enzyme glycerol-3-phosphate dehydrogenase [NAD(+)] to synthesize sn-glycerol 3-phosphate. Second, the mitochondrial outer membrane enzyme glycerol-3-phosphate acyltransferase esterifies an acyl-group to the sn-1 position of sn-glycerol 3-phosphate to form 1-acyl-sn-glycerol 3-phosphate (lysophosphatidic acid or LPA). The next three steps are localized to the endoplasmic reticulum membrane. The enzyme 1-acyl-sn-glycerol-3-phosphate acyltransferase converts LPA into phosphatidic acid (1,2-diacyl-sn-glycerol 3-phosphate) by esterifying an acyl-group to the sn-2 position of the glycerol backbone. Next, magnesium-dependent phosphatidate phosphatase catalyzes the conversion of phosphatidic acid into diacylglycerol. Last, the enzyme diacylglycerol O-acyltransferase synthesizes triacylglycerol from diacylglycerol and a fatty acyl-CoA.

## Proteins
Glycerol-3-phosphate dehydrogenase [NAD(+)], cytoplasmic (Gpd1, P13707); Glycerol-3-phosphate dehydrogenase [NAD(+)], cytoplasmic (Gpd1, Q5DTS5); Glycerol-3-phosphate acyltransferase; 1-acyl-sn-glycerol-3-phosphate acyltransferase

## Genes in the diagram
Gpam, Agpat1, Lpin1, Dgat1

## Metabolites
Coenzyme A; DG(20:3(5Z,8Z,11Z)/20:2(11Z,14Z)/0:0); Dihydroxyacetone phosphate; Eicosadienoyl-CoA; Glycerol 3-phosphate; Hydrogen Ion; Linoleoyl-CoA; LysoPA(20:3(5Z,8Z,11Z)/0:0); Meadoyl-CoA; NAD; NADH; PA(20:3(5Z,8Z,11Z)/20:2(11Z,14Z)); Phosphate; TG(20:3(5Z,8Z,11Z)/20:2(11Z,14Z)/18:2(9Z,12Z)); Water

## Reactions among these elements
1. Dihydroxyacetone phosphate + NADH => Glycerol 3-phosphate + NAD; catalysed by Glycerol-3-phosphate dehydrogenase [NAD(+)], cytoplasmic (Gpd1)
2. Meadoyl-CoA + Glycerol 3-phosphate => Coenzyme A + LysoPA(20:3(5Z,8Z,11Z)/0:0); catalysed by Glycerol-3-phosphate acyltransferase (Gpam)
3. LysoPA(20:3(5Z,8Z,11Z)/0:0) + Eicosadienoyl-CoA => Coenzyme A + PA(20:3(5Z,8Z,11Z)/20:2(11Z,14Z)); catalysed by 1-Acyl-sn-glycerol-3-phosphate acyltransferase
4. PA(20:3(5Z,8Z,11Z)/20:2(11Z,14Z)) + Water => DG(20:3(5Z,8Z,11Z)/20:2(11Z,14Z)/0:0) + Phosphate; catalysed by Phosphatidate phosphatase
5. DG(20:3(5Z,8Z,11Z)/20:2(11Z,14Z)/0:0) + Linoleoyl-CoA => TG(20:3(5Z,8Z,11Z)/20:2(11Z,14Z)/18:2(9Z,12Z)) + Coenzyme A; catalysed by Diacylglycerol O-acyltransferase

## References
PMID 3027100, PMID 3755721, PMID 3015943, PMID 1721057, PMID 16682971, PMID 16141072, PMID 9299423, PMID 14656967, PMID 15367102, PMID 11792863, PMID 11138012, PMID 9789033

Pathway: De Novo Triacylglycerol Biosynthesis TG(20:3(5Z,8Z,11Z)/20:2(11Z,14Z)/18:2(9Z,12Z)) (SMP0141293)